Glutamine, Glutamate, Aspartate and Asparagine Biosynthesis in Hydrogenovibrio crunogenus
Subsystem of Thiomicrospira_crunogena_XCL-2_SEED_model (yw595/SEED), a genome-scale metabolic model of Hydrogenovibrio crunogenus. It holds 4 reactions and 8 genes.

1. L-aspartate:L-glutamine amido-ligase (AMP-forming) (rxn00416), EC 6.3.5.4
   H2O + ATP + L-Aspartate + L-Glutamine -> PPi + AMP + L-Glutamate + L-Asparagine  (cytosol)
   Genes: peg.904

2. L-Glutamate:NADP+ oxidoreductase (transaminating) (rxn00085), EC 1.4.1.13
   NADP + 2 L-Glutamate <-> NADPH + 2-Oxoglutarate + L-Glutamine + H+  (cytosol)
   Genes: (peg.1281 and peg.1282) or (peg.1281 and peg.1507)

3. L-Aspartate:2-oxoglutarate aminotransferase (rxn00260), EC 2.6.1.1
   2-Oxoglutarate + L-Aspartate <-> L-Glutamate + Oxaloacetate  (cytosol)
   Genes: peg.643

4. L-Glutamate:ammonia ligase (ADP-forming) (rxn00187), EC 6.3.1.2
   ATP + NH3 + L-Glutamate -> ADP + Phosphate + L-Glutamine + H+  (cytosol)
   Genes: (peg.1510) or (peg.204) or (peg.967)